Vitamin E metabolism in Homo sapiens (part 3 of 3)
Subsystem of ecModel_batch (SysBioChalmers/EnzymeConstrained_humanModels), a genome-scale metabolic model of Homo sapiens. It holds 332 reactions and 29 genes.

- 1.5288e-07 prot_Q99714 [extracellular] + pmet_HMR_6484 [mitochondria] -> 9-carboxy-alpha-chromanol [mitochondria] + acetyl-CoA [mitochondria] + AMP [mitochondria] + H2O2 [mitochondria] + NADH [mitochondria] + PPi [mitochondria]. (No2), encoded by HSD17B10.
- 2.3837e-06 prot_P40939 [extracellular] + pmet_HMR_6484 [mitochondria] -> 9-carboxy-alpha-chromanol [mitochondria] + acetyl-CoA [mitochondria] + AMP [mitochondria] + H2O2 [mitochondria] + NADH [mitochondria] + PPi [mitochondria]. (No3), encoded by HADHA.
- 12.8601 prot_O15254 [extracellular] + pmet_HMR_6484 [mitochondria] -> 9-carboxy-alpha-chromanol [mitochondria] + acetyl-CoA [mitochondria] + AMP [mitochondria] + H2O2 [mitochondria] + NADH [mitochondria] + PPi [mitochondria]. (No4), encoded by ACOX3.
- 8.4175e-07 prot_O00154 [extracellular] + pmet_HMR_6484 [mitochondria] -> 9-carboxy-alpha-chromanol [mitochondria] + acetyl-CoA [mitochondria] + AMP [mitochondria] + H2O2 [mitochondria] + NADH [mitochondria] + PPi [mitochondria]. (No5), encoded by ACOT7.
- 1.5964e-07 prot_O14734 [extracellular] + pmet_HMR_6484 [mitochondria] -> 9-carboxy-alpha-chromanol [mitochondria] + acetyl-CoA [mitochondria] + AMP [mitochondria] + H2O2 [mitochondria] + NADH [mitochondria] + PPi [mitochondria]. (No6), encoded by ACOT8.
- 8.4175e-07 prot_P49753 [extracellular] + pmet_HMR_6484 [mitochondria] -> 9-carboxy-alpha-chromanol [mitochondria] + acetyl-CoA [mitochondria] + AMP [mitochondria] + H2O2 [mitochondria] + NADH [mitochondria] + PPi [mitochondria]. (No7), encoded by ACOT2.
- 4.9017e-08 prot_P30084 [extracellular] + pmet_HMR_6484 [mitochondria] -> 9-carboxy-alpha-chromanol [mitochondria] + acetyl-CoA [mitochondria] + AMP [mitochondria] + H2O2 [mitochondria] + NADH [mitochondria] + PPi [mitochondria]. (No8), encoded by ECHS1.
- 4.6296e-05 prot_Q6PCB7 [extracellular] + pmet_HMR_6484 [mitochondria] -> 9-carboxy-alpha-chromanol [mitochondria] + acetyl-CoA [mitochondria] + AMP [mitochondria] + H2O2 [mitochondria] + NADH [mitochondria] + PPi [mitochondria]. (No9), encoded by SLC27A1.
- 1.4172e-06 prot_P51659 [extracellular] + pmet_HMR_6484 [mitochondria] -> 9-carboxy-alpha-chromanol [mitochondria] + acetyl-CoA [mitochondria] + AMP [mitochondria] + H2O2 [mitochondria] + NADH [mitochondria] + PPi [mitochondria]. (No10), encoded by HSD17B4.
- 1.8769e-05 prot_P55084 [extracellular] + pmet_HMR_6484 [mitochondria] -> 9-carboxy-alpha-chromanol [mitochondria] + acetyl-CoA [mitochondria] + AMP [mitochondria] + H2O2 [mitochondria] + NADH [mitochondria] + PPi [mitochondria]. (No11), encoded by HADHB.
- 1.5288e-07 prot_Q16836 [extracellular] + pmet_HMR_6484 [mitochondria] -> 9-carboxy-alpha-chromanol [mitochondria] + acetyl-CoA [mitochondria] + AMP [mitochondria] + H2O2 [mitochondria] + NADH [mitochondria] + PPi [mitochondria]. (No12), encoded by HADH.
- 0.0095785 prot_O14975 [extracellular] + pmet_HMR_6484 [mitochondria] -> 9-carboxy-alpha-chromanol [mitochondria] + acetyl-CoA [mitochondria] + AMP [mitochondria] + H2O2 [mitochondria] + NADH [mitochondria] + PPi [mitochondria]. (No13), encoded by SLC27A2.
- 4.6296e-05 prot_Q5K4L6 [extracellular] + pmet_HMR_6484 [mitochondria] -> 9-carboxy-alpha-chromanol [mitochondria] + acetyl-CoA [mitochondria] + AMP [mitochondria] + H2O2 [mitochondria] + NADH [mitochondria] + PPi [mitochondria]. (No14), encoded by SLC27A3.
- 4.6296e-05 prot_Q4L235 [extracellular] + pmet_HMR_6484 [mitochondria] -> 9-carboxy-alpha-chromanol [mitochondria] + acetyl-CoA [mitochondria] + AMP [mitochondria] + H2O2 [mitochondria] + NADH [mitochondria] + PPi [mitochondria]. (No15), encoded by AASDH.
- 12.8601 prot_Q15067 [extracellular] + pmet_HMR_6484 [mitochondria] -> 9-carboxy-alpha-chromanol [mitochondria] + acetyl-CoA [mitochondria] + AMP [mitochondria] + H2O2 [mitochondria] + NADH [mitochondria] + PPi [mitochondria]. (No16), encoded by ACOX1.
- 4.6296e-05 prot_Q96CM8 [extracellular] + pmet_HMR_6484 [mitochondria] -> 9-carboxy-alpha-chromanol [mitochondria] + acetyl-CoA [mitochondria] + AMP [mitochondria] + H2O2 [mitochondria] + NADH [mitochondria] + PPi [mitochondria]. (No17), encoded by ACSF2.
- 4.6296e-05 prot_Q6P1M0 [extracellular] + pmet_HMR_6484 [mitochondria] -> 9-carboxy-alpha-chromanol [mitochondria] + acetyl-CoA [mitochondria] + AMP [mitochondria] + H2O2 [mitochondria] + NADH [mitochondria] + PPi [mitochondria]. (No18), encoded by SLC27A4.
- 1.8769e-05 prot_P42765 [extracellular] + pmet_HMR_6484 [mitochondria] -> 9-carboxy-alpha-chromanol [mitochondria] + acetyl-CoA [mitochondria] + AMP [mitochondria] + H2O2 [mitochondria] + NADH [mitochondria] + PPi [mitochondria]. (No19), encoded by ACAA2.
- 4.6296e-05 prot_Q4G176 [extracellular] + pmet_HMR_6484 [mitochondria] -> 9-carboxy-alpha-chromanol [mitochondria] + acetyl-CoA [mitochondria] + AMP [mitochondria] + H2O2 [mitochondria] + NADH [mitochondria] + PPi [mitochondria]. (No20), encoded by ACSF3.
- 8.4175e-07 prot_Q86TX2 [extracellular] + pmet_HMR_6484 [mitochondria] -> 9-carboxy-alpha-chromanol [mitochondria] + acetyl-CoA [mitochondria] + AMP [mitochondria] + H2O2 [mitochondria] + NADH [mitochondria] + PPi [mitochondria]. (No21), encoded by ACOT1.
- 4.5612e-06 prot_Q9UHK6 [extracellular] + pmet_HMR_6484 [mitochondria] -> 9-carboxy-alpha-chromanol [mitochondria] + acetyl-CoA [mitochondria] + AMP [mitochondria] + H2O2 [mitochondria] + NADH [mitochondria] + PPi [mitochondria]. (No22), encoded by AMACR.
- alpha-tocotrienol [cytosol] + H+ [cytosol] + NADPH [cytosol] + O2 [cytosol] + 0.0006065 prot_Q9HBI6 [extracellular] -> 13-hydroxy-alpha-tocotrienol [cytosol] + H2O [cytosol] + NADP+ [cytosol]. (No1), encoded by CYP4F11.
- 13-hydroxy-alpha-tocotrienol [cytosol] + NADPH [cytosol] + O2 [cytosol] + 0.0006065 prot_Q9HBI6 [extracellular] -> 13-carboxy-alpha-tocotrienol [cytosol] + H+ [cytosol] + H2O [cytosol] + NADP+ [cytosol]. (No1), encoded by CYP4F11.
- 13-carboxy-alpha-tocotrienol + ATP + CoA + 3 H+ + H2O + NAD+ + O2 -> pmet_HMR_6432 in the mitochondria. (arm), encoded by ACAA1 or HSD17B10 or HADHA or ACOX3 or ACOT7 or ACOT8 or ACOT2 or ECHS1 or SLC27A1 or HSD17B4 or HADHB or HADH or SLC27A2 or SLC27A3 or AASDH or ACOX1 or ACSF2 or SLC27A4 or ACAA2 or ACSF3 or ACOT1 or AMACR.
- 1.8769e-05 prot_P09110 [extracellular] + pmet_HMR_6432 [mitochondria] -> 11-carboxy-alpha-tocotrienol [mitochondria] + AMP [mitochondria] + H2O2 [mitochondria] + NADH [mitochondria] + PPi [mitochondria] + propanoyl-CoA [mitochondria]. (No1), encoded by ACAA1.
- 11-carboxy-alpha-tocotrienol + ATP + CoA + H+ + H2O + NAD+ + O2 -> pmet_HMR_6433 in the mitochondria. (arm), encoded by ACAA1 or HSD17B10 or HADHA or ACOX3 or ACOT7 or ACOT8 or DECR1 or ACOT2 or ECHS1 or SLC27A1 or HSD17B4 or HADHB or HADH or SLC27A2 or SLC27A3 or AASDH or ACOX1 or ACSF2 or SLC27A4 or ACAA2 or ECI1 or ACSF3 or ACOT1 or ECI2 or AMACR or DECR2.
- 1.8769e-05 prot_P09110 [extracellular] + pmet_HMR_6433 [mitochondria] -> 9-carboxy-alpha-tocotrienol [mitochondria] + acetyl-CoA [mitochondria] + AMP [mitochondria] + H2O2 [mitochondria] + NADH [mitochondria] + PPi [mitochondria]. (No1), encoded by ACAA1.
- 9-carboxy-alpha-tocotrienol + ATP + CoA + 3 H+ + H2O + NAD+ + O2 -> 7-carboxy-alpha-tocotrienol + AMP + H2O2 + NADH + PPi + propanoyl-CoA in the mitochondria. HMR_6434, no gene assigned.
- 7-carboxy-alpha-tocotrienol + ATP + CoA + 3 H+ + H2O + NAD+ + O2 -> pmet_HMR_6435 in the mitochondria. (arm), encoded by ACAA1 or HSD17B10 or HADHA or ACOX3 or ACOT7 or ACOT8 or DECR1 or ACOT2 or ECHS1 or SLC27A1 or HSD17B4 or HADHB or HADH or SLC27A2 or SLC27A3 or AASDH or ACOX1 or ACSF2 or SLC27A4 or ACAA2 or ECI1 or ACSF3 or ACOT1 or ECI2 or AMACR or DECR2.
- 1.8769e-05 prot_P09110 [extracellular] + pmet_HMR_6435 [mitochondria] -> 5-carboxy-alpha-chromanol [mitochondria] + acetyl-CoA [mitochondria] + AMP [mitochondria] + H2O2 [mitochondria] + NADH [mitochondria] + PPi [mitochondria]. (No1), encoded by ACAA1.
- 1.5288e-07 prot_Q99714 [extracellular] + pmet_HMR_6435 [mitochondria] -> 5-carboxy-alpha-chromanol [mitochondria] + acetyl-CoA [mitochondria] + AMP [mitochondria] + H2O2 [mitochondria] + NADH [mitochondria] + PPi [mitochondria]. (No2), encoded by HSD17B10.
- 2.3837e-06 prot_P40939 [extracellular] + pmet_HMR_6435 [mitochondria] -> 5-carboxy-alpha-chromanol [mitochondria] + acetyl-CoA [mitochondria] + AMP [mitochondria] + H2O2 [mitochondria] + NADH [mitochondria] + PPi [mitochondria]. (No3), encoded by HADHA.
- 12.8601 prot_O15254 [extracellular] + pmet_HMR_6435 [mitochondria] -> 5-carboxy-alpha-chromanol [mitochondria] + acetyl-CoA [mitochondria] + AMP [mitochondria] + H2O2 [mitochondria] + NADH [mitochondria] + PPi [mitochondria]. (No4), encoded by ACOX3.
- 8.4175e-07 prot_O00154 [extracellular] + pmet_HMR_6435 [mitochondria] -> 5-carboxy-alpha-chromanol [mitochondria] + acetyl-CoA [mitochondria] + AMP [mitochondria] + H2O2 [mitochondria] + NADH [mitochondria] + PPi [mitochondria]. (No5), encoded by ACOT7.
- 1.5964e-07 prot_O14734 [extracellular] + pmet_HMR_6435 [mitochondria] -> 5-carboxy-alpha-chromanol [mitochondria] + acetyl-CoA [mitochondria] + AMP [mitochondria] + H2O2 [mitochondria] + NADH [mitochondria] + PPi [mitochondria]. (No6), encoded by ACOT8.
- 6.4094e-05 prot_Q16698 [extracellular] + pmet_HMR_6435 [mitochondria] -> 5-carboxy-alpha-chromanol [mitochondria] + acetyl-CoA [mitochondria] + AMP [mitochondria] + H2O2 [mitochondria] + NADH [mitochondria] + PPi [mitochondria]. (No7), encoded by DECR1.
- 8.4175e-07 prot_P49753 [extracellular] + pmet_HMR_6435 [mitochondria] -> 5-carboxy-alpha-chromanol [mitochondria] + acetyl-CoA [mitochondria] + AMP [mitochondria] + H2O2 [mitochondria] + NADH [mitochondria] + PPi [mitochondria]. (No8), encoded by ACOT2.
- 4.9017e-08 prot_P30084 [extracellular] + pmet_HMR_6435 [mitochondria] -> 5-carboxy-alpha-chromanol [mitochondria] + acetyl-CoA [mitochondria] + AMP [mitochondria] + H2O2 [mitochondria] + NADH [mitochondria] + PPi [mitochondria]. (No9), encoded by ECHS1.
- 4.6296e-05 prot_Q6PCB7 [extracellular] + pmet_HMR_6435 [mitochondria] -> 5-carboxy-alpha-chromanol [mitochondria] + acetyl-CoA [mitochondria] + AMP [mitochondria] + H2O2 [mitochondria] + NADH [mitochondria] + PPi [mitochondria]. (No10), encoded by SLC27A1.
- 1.4172e-06 prot_P51659 [extracellular] + pmet_HMR_6435 [mitochondria] -> 5-carboxy-alpha-chromanol [mitochondria] + acetyl-CoA [mitochondria] + AMP [mitochondria] + H2O2 [mitochondria] + NADH [mitochondria] + PPi [mitochondria]. (No11), encoded by HSD17B4.
- 1.8769e-05 prot_P55084 [extracellular] + pmet_HMR_6435 [mitochondria] -> 5-carboxy-alpha-chromanol [mitochondria] + acetyl-CoA [mitochondria] + AMP [mitochondria] + H2O2 [mitochondria] + NADH [mitochondria] + PPi [mitochondria]. (No12), encoded by HADHB.
- 1.5288e-07 prot_Q16836 [extracellular] + pmet_HMR_6435 [mitochondria] -> 5-carboxy-alpha-chromanol [mitochondria] + acetyl-CoA [mitochondria] + AMP [mitochondria] + H2O2 [mitochondria] + NADH [mitochondria] + PPi [mitochondria]. (No13), encoded by HADH.
- 0.0095785 prot_O14975 [extracellular] + pmet_HMR_6435 [mitochondria] -> 5-carboxy-alpha-chromanol [mitochondria] + acetyl-CoA [mitochondria] + AMP [mitochondria] + H2O2 [mitochondria] + NADH [mitochondria] + PPi [mitochondria]. (No14), encoded by SLC27A2.
- 4.6296e-05 prot_Q5K4L6 [extracellular] + pmet_HMR_6435 [mitochondria] -> 5-carboxy-alpha-chromanol [mitochondria] + acetyl-CoA [mitochondria] + AMP [mitochondria] + H2O2 [mitochondria] + NADH [mitochondria] + PPi [mitochondria]. (No15), encoded by SLC27A3.
- 4.6296e-05 prot_Q4L235 [extracellular] + pmet_HMR_6435 [mitochondria] -> 5-carboxy-alpha-chromanol [mitochondria] + acetyl-CoA [mitochondria] + AMP [mitochondria] + H2O2 [mitochondria] + NADH [mitochondria] + PPi [mitochondria]. (No16), encoded by AASDH.
- 12.8601 prot_Q15067 [extracellular] + pmet_HMR_6435 [mitochondria] -> 5-carboxy-alpha-chromanol [mitochondria] + acetyl-CoA [mitochondria] + AMP [mitochondria] + H2O2 [mitochondria] + NADH [mitochondria] + PPi [mitochondria]. (No17), encoded by ACOX1.
- 4.6296e-05 prot_Q96CM8 [extracellular] + pmet_HMR_6435 [mitochondria] -> 5-carboxy-alpha-chromanol [mitochondria] + acetyl-CoA [mitochondria] + AMP [mitochondria] + H2O2 [mitochondria] + NADH [mitochondria] + PPi [mitochondria]. (No18), encoded by ACSF2.
- 4.6296e-05 prot_Q6P1M0 [extracellular] + pmet_HMR_6435 [mitochondria] -> 5-carboxy-alpha-chromanol [mitochondria] + acetyl-CoA [mitochondria] + AMP [mitochondria] + H2O2 [mitochondria] + NADH [mitochondria] + PPi [mitochondria]. (No19), encoded by SLC27A4.
- 1.8769e-05 prot_P42765 [extracellular] + pmet_HMR_6435 [mitochondria] -> 5-carboxy-alpha-chromanol [mitochondria] + acetyl-CoA [mitochondria] + AMP [mitochondria] + H2O2 [mitochondria] + NADH [mitochondria] + PPi [mitochondria]. (No20), encoded by ACAA2.
- 1.0175e-05 prot_P42126 [extracellular] + pmet_HMR_6435 [mitochondria] -> 5-carboxy-alpha-chromanol [mitochondria] + acetyl-CoA [mitochondria] + AMP [mitochondria] + H2O2 [mitochondria] + NADH [mitochondria] + PPi [mitochondria]. (No21), encoded by ECI1.
- 4.6296e-05 prot_Q4G176 [extracellular] + pmet_HMR_6435 [mitochondria] -> 5-carboxy-alpha-chromanol [mitochondria] + acetyl-CoA [mitochondria] + AMP [mitochondria] + H2O2 [mitochondria] + NADH [mitochondria] + PPi [mitochondria]. (No22), encoded by ACSF3.
- 8.4175e-07 prot_Q86TX2 [extracellular] + pmet_HMR_6435 [mitochondria] -> 5-carboxy-alpha-chromanol [mitochondria] + acetyl-CoA [mitochondria] + AMP [mitochondria] + H2O2 [mitochondria] + NADH [mitochondria] + PPi [mitochondria]. (No23), encoded by ACOT1.
- 1.0175e-05 prot_O75521 [extracellular] + pmet_HMR_6435 [mitochondria] -> 5-carboxy-alpha-chromanol [mitochondria] + acetyl-CoA [mitochondria] + AMP [mitochondria] + H2O2 [mitochondria] + NADH [mitochondria] + PPi [mitochondria]. (No24), encoded by ECI2.
- 4.5612e-06 prot_Q9UHK6 [extracellular] + pmet_HMR_6435 [mitochondria] -> 5-carboxy-alpha-chromanol [mitochondria] + acetyl-CoA [mitochondria] + AMP [mitochondria] + H2O2 [mitochondria] + NADH [mitochondria] + PPi [mitochondria]. (No25), encoded by AMACR.
- 6.4094e-05 prot_Q9NUI1 [extracellular] + pmet_HMR_6435 [mitochondria] -> 5-carboxy-alpha-chromanol [mitochondria] + acetyl-CoA [mitochondria] + AMP [mitochondria] + H2O2 [mitochondria] + NADH [mitochondria] + PPi [mitochondria]. (No26), encoded by DECR2.
- 1.5288e-07 prot_Q99714 [extracellular] + pmet_HMR_6433 [mitochondria] -> 9-carboxy-alpha-tocotrienol [mitochondria] + acetyl-CoA [mitochondria] + AMP [mitochondria] + H2O2 [mitochondria] + NADH [mitochondria] + PPi [mitochondria]. (No2), encoded by HSD17B10.
- 2.3837e-06 prot_P40939 [extracellular] + pmet_HMR_6433 [mitochondria] -> 9-carboxy-alpha-tocotrienol [mitochondria] + acetyl-CoA [mitochondria] + AMP [mitochondria] + H2O2 [mitochondria] + NADH [mitochondria] + PPi [mitochondria]. (No3), encoded by HADHA.
- 12.8601 prot_O15254 [extracellular] + pmet_HMR_6433 [mitochondria] -> 9-carboxy-alpha-tocotrienol [mitochondria] + acetyl-CoA [mitochondria] + AMP [mitochondria] + H2O2 [mitochondria] + NADH [mitochondria] + PPi [mitochondria]. (No4), encoded by ACOX3.
- 8.4175e-07 prot_O00154 [extracellular] + pmet_HMR_6433 [mitochondria] -> 9-carboxy-alpha-tocotrienol [mitochondria] + acetyl-CoA [mitochondria] + AMP [mitochondria] + H2O2 [mitochondria] + NADH [mitochondria] + PPi [mitochondria]. (No5), encoded by ACOT7.
- 1.5964e-07 prot_O14734 [extracellular] + pmet_HMR_6433 [mitochondria] -> 9-carboxy-alpha-tocotrienol [mitochondria] + acetyl-CoA [mitochondria] + AMP [mitochondria] + H2O2 [mitochondria] + NADH [mitochondria] + PPi [mitochondria]. (No6), encoded by ACOT8.
- 6.4094e-05 prot_Q16698 [extracellular] + pmet_HMR_6433 [mitochondria] -> 9-carboxy-alpha-tocotrienol [mitochondria] + acetyl-CoA [mitochondria] + AMP [mitochondria] + H2O2 [mitochondria] + NADH [mitochondria] + PPi [mitochondria]. (No7), encoded by DECR1.
- 8.4175e-07 prot_P49753 [extracellular] + pmet_HMR_6433 [mitochondria] -> 9-carboxy-alpha-tocotrienol [mitochondria] + acetyl-CoA [mitochondria] + AMP [mitochondria] + H2O2 [mitochondria] + NADH [mitochondria] + PPi [mitochondria]. (No8), encoded by ACOT2.
- 4.9017e-08 prot_P30084 [extracellular] + pmet_HMR_6433 [mitochondria] -> 9-carboxy-alpha-tocotrienol [mitochondria] + acetyl-CoA [mitochondria] + AMP [mitochondria] + H2O2 [mitochondria] + NADH [mitochondria] + PPi [mitochondria]. (No9), encoded by ECHS1.
- 4.6296e-05 prot_Q6PCB7 [extracellular] + pmet_HMR_6433 [mitochondria] -> 9-carboxy-alpha-tocotrienol [mitochondria] + acetyl-CoA [mitochondria] + AMP [mitochondria] + H2O2 [mitochondria] + NADH [mitochondria] + PPi [mitochondria]. (No10), encoded by SLC27A1.
- 1.4172e-06 prot_P51659 [extracellular] + pmet_HMR_6433 [mitochondria] -> 9-carboxy-alpha-tocotrienol [mitochondria] + acetyl-CoA [mitochondria] + AMP [mitochondria] + H2O2 [mitochondria] + NADH [mitochondria] + PPi [mitochondria]. (No11), encoded by HSD17B4.
- 1.8769e-05 prot_P55084 [extracellular] + pmet_HMR_6433 [mitochondria] -> 9-carboxy-alpha-tocotrienol [mitochondria] + acetyl-CoA [mitochondria] + AMP [mitochondria] + H2O2 [mitochondria] + NADH [mitochondria] + PPi [mitochondria]. (No12), encoded by HADHB.
- 1.5288e-07 prot_Q16836 [extracellular] + pmet_HMR_6433 [mitochondria] -> 9-carboxy-alpha-tocotrienol [mitochondria] + acetyl-CoA [mitochondria] + AMP [mitochondria] + H2O2 [mitochondria] + NADH [mitochondria] + PPi [mitochondria]. (No13), encoded by HADH.
- 0.0095785 prot_O14975 [extracellular] + pmet_HMR_6433 [mitochondria] -> 9-carboxy-alpha-tocotrienol [mitochondria] + acetyl-CoA [mitochondria] + AMP [mitochondria] + H2O2 [mitochondria] + NADH [mitochondria] + PPi [mitochondria]. (No14), encoded by SLC27A2.
- 4.6296e-05 prot_Q5K4L6 [extracellular] + pmet_HMR_6433 [mitochondria] -> 9-carboxy-alpha-tocotrienol [mitochondria] + acetyl-CoA [mitochondria] + AMP [mitochondria] + H2O2 [mitochondria] + NADH [mitochondria] + PPi [mitochondria]. (No15), encoded by SLC27A3.
- 4.6296e-05 prot_Q4L235 [extracellular] + pmet_HMR_6433 [mitochondria] -> 9-carboxy-alpha-tocotrienol [mitochondria] + acetyl-CoA [mitochondria] + AMP [mitochondria] + H2O2 [mitochondria] + NADH [mitochondria] + PPi [mitochondria]. (No16), encoded by AASDH.
- 12.8601 prot_Q15067 [extracellular] + pmet_HMR_6433 [mitochondria] -> 9-carboxy-alpha-tocotrienol [mitochondria] + acetyl-CoA [mitochondria] + AMP [mitochondria] + H2O2 [mitochondria] + NADH [mitochondria] + PPi [mitochondria]. (No17), encoded by ACOX1.
- 4.6296e-05 prot_Q96CM8 [extracellular] + pmet_HMR_6433 [mitochondria] -> 9-carboxy-alpha-tocotrienol [mitochondria] + acetyl-CoA [mitochondria] + AMP [mitochondria] + H2O2 [mitochondria] + NADH [mitochondria] + PPi [mitochondria]. (No18), encoded by ACSF2.
- 4.6296e-05 prot_Q6P1M0 [extracellular] + pmet_HMR_6433 [mitochondria] -> 9-carboxy-alpha-tocotrienol [mitochondria] + acetyl-CoA [mitochondria] + AMP [mitochondria] + H2O2 [mitochondria] + NADH [mitochondria] + PPi [mitochondria]. (No19), encoded by SLC27A4.
- 1.8769e-05 prot_P42765 [extracellular] + pmet_HMR_6433 [mitochondria] -> 9-carboxy-alpha-tocotrienol [mitochondria] + acetyl-CoA [mitochondria] + AMP [mitochondria] + H2O2 [mitochondria] + NADH [mitochondria] + PPi [mitochondria]. (No20), encoded by ACAA2.
- 1.0175e-05 prot_P42126 [extracellular] + pmet_HMR_6433 [mitochondria] -> 9-carboxy-alpha-tocotrienol [mitochondria] + acetyl-CoA [mitochondria] + AMP [mitochondria] + H2O2 [mitochondria] + NADH [mitochondria] + PPi [mitochondria]. (No21), encoded by ECI1.
- 4.6296e-05 prot_Q4G176 [extracellular] + pmet_HMR_6433 [mitochondria] -> 9-carboxy-alpha-tocotrienol [mitochondria] + acetyl-CoA [mitochondria] + AMP [mitochondria] + H2O2 [mitochondria] + NADH [mitochondria] + PPi [mitochondria]. (No22), encoded by ACSF3.
- 8.4175e-07 prot_Q86TX2 [extracellular] + pmet_HMR_6433 [mitochondria] -> 9-carboxy-alpha-tocotrienol [mitochondria] + acetyl-CoA [mitochondria] + AMP [mitochondria] + H2O2 [mitochondria] + NADH [mitochondria] + PPi [mitochondria]. (No23), encoded by ACOT1.
- 1.0175e-05 prot_O75521 [extracellular] + pmet_HMR_6433 [mitochondria] -> 9-carboxy-alpha-tocotrienol [mitochondria] + acetyl-CoA [mitochondria] + AMP [mitochondria] + H2O2 [mitochondria] + NADH [mitochondria] + PPi [mitochondria]. (No24), encoded by ECI2.
- 4.5612e-06 prot_Q9UHK6 [extracellular] + pmet_HMR_6433 [mitochondria] -> 9-carboxy-alpha-tocotrienol [mitochondria] + acetyl-CoA [mitochondria] + AMP [mitochondria] + H2O2 [mitochondria] + NADH [mitochondria] + PPi [mitochondria]. (No25), encoded by AMACR.
- 6.4094e-05 prot_Q9NUI1 [extracellular] + pmet_HMR_6433 [mitochondria] -> 9-carboxy-alpha-tocotrienol [mitochondria] + acetyl-CoA [mitochondria] + AMP [mitochondria] + H2O2 [mitochondria] + NADH [mitochondria] + PPi [mitochondria]. (No26), encoded by DECR2.
- 1.5288e-07 prot_Q99714 [extracellular] + pmet_HMR_6432 [mitochondria] -> 11-carboxy-alpha-tocotrienol [mitochondria] + AMP [mitochondria] + H2O2 [mitochondria] + NADH [mitochondria] + PPi [mitochondria] + propanoyl-CoA [mitochondria]. (No2), encoded by HSD17B10.
- 2.3837e-06 prot_P40939 [extracellular] + pmet_HMR_6432 [mitochondria] -> 11-carboxy-alpha-tocotrienol [mitochondria] + AMP [mitochondria] + H2O2 [mitochondria] + NADH [mitochondria] + PPi [mitochondria] + propanoyl-CoA [mitochondria]. (No3), encoded by HADHA.
- 12.8601 prot_O15254 [extracellular] + pmet_HMR_6432 [mitochondria] -> 11-carboxy-alpha-tocotrienol [mitochondria] + AMP [mitochondria] + H2O2 [mitochondria] + NADH [mitochondria] + PPi [mitochondria] + propanoyl-CoA [mitochondria]. (No4), encoded by ACOX3.
- 8.4175e-07 prot_O00154 [extracellular] + pmet_HMR_6432 [mitochondria] -> 11-carboxy-alpha-tocotrienol [mitochondria] + AMP [mitochondria] + H2O2 [mitochondria] + NADH [mitochondria] + PPi [mitochondria] + propanoyl-CoA [mitochondria]. (No5), encoded by ACOT7.
- 1.5964e-07 prot_O14734 [extracellular] + pmet_HMR_6432 [mitochondria] -> 11-carboxy-alpha-tocotrienol [mitochondria] + AMP [mitochondria] + H2O2 [mitochondria] + NADH [mitochondria] + PPi [mitochondria] + propanoyl-CoA [mitochondria]. (No6), encoded by ACOT8.
- 8.4175e-07 prot_P49753 [extracellular] + pmet_HMR_6432 [mitochondria] -> 11-carboxy-alpha-tocotrienol [mitochondria] + AMP [mitochondria] + H2O2 [mitochondria] + NADH [mitochondria] + PPi [mitochondria] + propanoyl-CoA [mitochondria]. (No7), encoded by ACOT2.
- 4.9017e-08 prot_P30084 [extracellular] + pmet_HMR_6432 [mitochondria] -> 11-carboxy-alpha-tocotrienol [mitochondria] + AMP [mitochondria] + H2O2 [mitochondria] + NADH [mitochondria] + PPi [mitochondria] + propanoyl-CoA [mitochondria]. (No8), encoded by ECHS1.
- 4.6296e-05 prot_Q6PCB7 [extracellular] + pmet_HMR_6432 [mitochondria] -> 11-carboxy-alpha-tocotrienol [mitochondria] + AMP [mitochondria] + H2O2 [mitochondria] + NADH [mitochondria] + PPi [mitochondria] + propanoyl-CoA [mitochondria]. (No9), encoded by SLC27A1.
- 1.4172e-06 prot_P51659 [extracellular] + pmet_HMR_6432 [mitochondria] -> 11-carboxy-alpha-tocotrienol [mitochondria] + AMP [mitochondria] + H2O2 [mitochondria] + NADH [mitochondria] + PPi [mitochondria] + propanoyl-CoA [mitochondria]. (No10), encoded by HSD17B4.
- 1.8769e-05 prot_P55084 [extracellular] + pmet_HMR_6432 [mitochondria] -> 11-carboxy-alpha-tocotrienol [mitochondria] + AMP [mitochondria] + H2O2 [mitochondria] + NADH [mitochondria] + PPi [mitochondria] + propanoyl-CoA [mitochondria]. (No11), encoded by HADHB.
- 1.5288e-07 prot_Q16836 [extracellular] + pmet_HMR_6432 [mitochondria] -> 11-carboxy-alpha-tocotrienol [mitochondria] + AMP [mitochondria] + H2O2 [mitochondria] + NADH [mitochondria] + PPi [mitochondria] + propanoyl-CoA [mitochondria]. (No12), encoded by HADH.
- 0.0095785 prot_O14975 [extracellular] + pmet_HMR_6432 [mitochondria] -> 11-carboxy-alpha-tocotrienol [mitochondria] + AMP [mitochondria] + H2O2 [mitochondria] + NADH [mitochondria] + PPi [mitochondria] + propanoyl-CoA [mitochondria]. (No13), encoded by SLC27A2.
- 4.6296e-05 prot_Q5K4L6 [extracellular] + pmet_HMR_6432 [mitochondria] -> 11-carboxy-alpha-tocotrienol [mitochondria] + AMP [mitochondria] + H2O2 [mitochondria] + NADH [mitochondria] + PPi [mitochondria] + propanoyl-CoA [mitochondria]. (No14), encoded by SLC27A3.
- 4.6296e-05 prot_Q4L235 [extracellular] + pmet_HMR_6432 [mitochondria] -> 11-carboxy-alpha-tocotrienol [mitochondria] + AMP [mitochondria] + H2O2 [mitochondria] + NADH [mitochondria] + PPi [mitochondria] + propanoyl-CoA [mitochondria]. (No15), encoded by AASDH.
- 12.8601 prot_Q15067 [extracellular] + pmet_HMR_6432 [mitochondria] -> 11-carboxy-alpha-tocotrienol [mitochondria] + AMP [mitochondria] + H2O2 [mitochondria] + NADH [mitochondria] + PPi [mitochondria] + propanoyl-CoA [mitochondria]. (No16), encoded by ACOX1.
- 4.6296e-05 prot_Q96CM8 [extracellular] + pmet_HMR_6432 [mitochondria] -> 11-carboxy-alpha-tocotrienol [mitochondria] + AMP [mitochondria] + H2O2 [mitochondria] + NADH [mitochondria] + PPi [mitochondria] + propanoyl-CoA [mitochondria]. (No17), encoded by ACSF2.
- 4.6296e-05 prot_Q6P1M0 [extracellular] + pmet_HMR_6432 [mitochondria] -> 11-carboxy-alpha-tocotrienol [mitochondria] + AMP [mitochondria] + H2O2 [mitochondria] + NADH [mitochondria] + PPi [mitochondria] + propanoyl-CoA [mitochondria]. (No18), encoded by SLC27A4.
- 1.8769e-05 prot_P42765 [extracellular] + pmet_HMR_6432 [mitochondria] -> 11-carboxy-alpha-tocotrienol [mitochondria] + AMP [mitochondria] + H2O2 [mitochondria] + NADH [mitochondria] + PPi [mitochondria] + propanoyl-CoA [mitochondria]. (No19), encoded by ACAA2.
- 4.6296e-05 prot_Q4G176 [extracellular] + pmet_HMR_6432 [mitochondria] -> 11-carboxy-alpha-tocotrienol [mitochondria] + AMP [mitochondria] + H2O2 [mitochondria] + NADH [mitochondria] + PPi [mitochondria] + propanoyl-CoA [mitochondria]. (No20), encoded by ACSF3.
- 8.4175e-07 prot_Q86TX2 [extracellular] + pmet_HMR_6432 [mitochondria] -> 11-carboxy-alpha-tocotrienol [mitochondria] + AMP [mitochondria] + H2O2 [mitochondria] + NADH [mitochondria] + PPi [mitochondria] + propanoyl-CoA [mitochondria]. (No21), encoded by ACOT1.
- 4.5612e-06 prot_Q9UHK6 [extracellular] + pmet_HMR_6432 [mitochondria] -> 11-carboxy-alpha-tocotrienol [mitochondria] + AMP [mitochondria] + H2O2 [mitochondria] + NADH [mitochondria] + PPi [mitochondria] + propanoyl-CoA [mitochondria]. (No22), encoded by AMACR.
- gamma-tocotrienol [cytosol] + H+ [cytosol] + NADPH [cytosol] + O2 [cytosol] + 0.0006065 prot_Q9HBI6 [extracellular] -> 13-hydroxy-gamma-tocotrienol [cytosol] + H2O [cytosol] + NADP+ [cytosol]. (No1), encoded by CYP4F11.
- 13-hydroxy-gamma-tocotrienol [cytosol] + NADPH [cytosol] + O2 [cytosol] + 0.0006065 prot_Q9HBI6 [extracellular] -> 13-carboxy-gamma-tocotrienol [cytosol] + H+ [cytosol] + H2O [cytosol] + NADP+ [cytosol]. (No1), encoded by CYP4F11.
- gamma-tocopherol [cytosol] + H+ [cytosol] + NADPH [cytosol] + O2 [cytosol] + 0.0006065 prot_Q9HBI6 [extracellular] -> 13-hydroxy-gamma-tocopherol [cytosol] + H2O [cytosol] + NADP+ [cytosol]. (No1), encoded by CYP4F11.
- 13-hydroxy-gamma-tocopherol [cytosol] + NADPH [cytosol] + O2 [cytosol] + 0.0006065 prot_Q9HBI6 [extracellular] -> 13-carboxy-gamma-tocopherol [cytosol] + H+ [cytosol] + H2O [cytosol] + NADP+ [cytosol]. (No1), encoded by CYP4F11.
- alpha-tocopherol [cytosol] + H+ [cytosol] + NADPH [cytosol] + O2 [cytosol] + 0.0006065 prot_Q9HBI6 [extracellular] -> 13-hydroxy-alpha-tocopherol [cytosol] + H2O [cytosol] + NADP+ [cytosol]. (No1), encoded by CYP4F11.
- 13-hydroxy-alpha-tocopherol [cytosol] + NADPH [cytosol] + O2 [cytosol] + 0.0006065 prot_Q9HBI6 [extracellular] -> 13-carboxy-alpha-tocopherol [cytosol] + H+ [cytosol] + H2O [cytosol] + NADP+ [cytosol]. (No1), encoded by CYP4F11.
- gamma-CEHC-glucuronide [cytosol] + H2O [cytosol] + 1.0064e-06 prot_P08236 [extracellular] -> gamma-carboxyethyl-hydroxychroman [cytosol] + glucuronate [cytosol] + H+ [cytosol]. (No1), encoded by GUSB.
- gamma-carboxyethyl-hydroxychroman [cytosol] + glucuronate [cytosol] + H+ [cytosol] + 1.0064e-06 prot_P08236 [extracellular] -> gamma-CEHC-glucuronide [cytosol] + H2O [cytosol]. (reversible) (No1), encoded by GUSB.
- 3-carboxy-alpha-chromanol [cytosol] + UDP-glucuronate [cytosol] + 1.9399e-07 prot_P36537 [extracellular] -> alpha-CEHC-glucuronide [cytosol] + UDP [cytosol]. (No1), encoded by UGT2B10.
- alpha-CEHC-glucuronide [cytosol] + H2O [cytosol] + 1.0064e-06 prot_P08236 [extracellular] -> 3-carboxy-alpha-chromanol [cytosol] + glucuronate [cytosol] + H+ [cytosol]. (No1), encoded by GUSB.